Glutathione metabolism in an organism or community that the file does not name
Subsystem of bin13.mdl (vicru93/Community-scale-metabolic-modelling-in-AD), a genome-scale metabolic model of an organism or community that the file does not name. It holds 3 reactions and 6 genes.
The model file names no subsystems; reactions are grouped by the subsystem or pathway that their identifiers have in BiGG, VMH, KEGG or MetaCyc, so a group may be only a fragment of its pathway.

1. 5-oxo-L-proline amidohydrolase (ATP-hydrolysing), EC 3.5.2.9
   2 H2O + ATP + 5-Oxoproline => ADP + Phosphate + L-Glutamate + H+  (cytosol)
   Genes: (bin13.fa_assembly.RAST.CDS.3318 and bin13.fa_assembly.RAST.CDS.2193) or (bin13.fa_assembly.RAST.CDS.3318 and bin13.fa_assembly.RAST.CDS.2193)

2. glutathione gamma-glutamylaminopeptidase, EC 2.3.2.2, 3.4.19.13
   H2O + GSH => L-Glutamate + Cys-Gly  (cytosol)

3. L-cysteinylglycine dipeptidase, EC 3.4.11.23, 3.4.13.-, 3.4.13.18, 3.4.11.1, 3.4.11.2
   H2O + Cys-Gly <=> Glycine + L-Cysteine  (cytosol)
   Genes: bin13.fa_assembly.RAST.CDS.1531_mRNA and bin13.fa_assembly.RAST.CDS.1531 and bin13.fa_assembly.RAST.CDS.2710_mRNA and bin13.fa_assembly.RAST.CDS.2710